NAD de novo biosynthesis I (from aspartate) in an organism or community that the file does not name
Subsystem of filtered-Reactions.tbl (DriesClose/Validation-PaRMMoSaHN), a genome-scale metabolic model of an organism or community that the file does not name. It holds 9 reactions and 5 genes.

reaction | equation | compartment | EC | gene rule | PMID
rxn00105_c0: ATP:nicotinamide-nucleotide adenylyltransferase | ATP + Nicotinamide ribonucleotide <-> PPi + NAD | cytosol | 2.7.7.18 | HFBJIN_02880 | -
rxn00262_c0: L-Aspartic acid:oxygen oxidoreductase (deaminating) | H2O + O2 + L-Aspartate -> H2O2 + NH3 + Oxaloacetate | cytosol | 1.4.3.16 | HFBJIN_04425 or HFBJIN_04430 | -
rxn00338_c0: L-aspartate:oxygen oxidoreductase | O2 + L-Aspartate -> H+ + H2O2 + Iminoaspartate | cytosol | 1.4.3.16 | HFBJIN_04425 or HFBJIN_04430 | -
rxn02988_c0: glycerone phosphate:iminosuccinate alkyltransferase (cyclizing) | Iminoaspartate + Glycerone-phosphate -> 2 H2O + Phosphate + Quinolinate | cytosol | 2.5.1.72 | HFBJIN_04420 | -
rxn02402_c0: Nicotinate-nucleotide:pyrophosphate phosphoribosyltransferase (carboxylating) | H+ + PRPP + Quinolinate -> PPi + CO2 + Nicotinate ribonucleotide | cytosol | 2.4.2.19 | HFBJIN_04425 or HFBJIN_04430 | -
rxn02155_c0: ATP:nicotinamide-nucleotide adenylyltransferase | ATP + Nicotinate ribonucleotide <-> PPi + Deamido-NAD | cytosol | 2.7.7.18 | HFBJIN_02880 | -
rxn00138_c0: deamido-NAD+:ammonia ligase (AMP-forming) | NH3 + ATP + Deamido-NAD -> PPi + 2 H+ + NAD + AMP | cytosol | 6.3.5.1 | HFBJIN_05665 | -
rxn00190_c0: Deamido-NAD+:L-glutamine amido-ligase (AMP-forming) | H2O + ATP + L-Glutamine + Deamido-NAD -> PPi + 2 H+ + NAD + L-Glutamate + AMP | cytosol | 6.3.5.1 | HFBJIN_05665 | -
rxn08168_c0: L-aspartate : fumarate oxidoreductase (deaminating) | L-Aspartate + Fumarate -> H+ + Iminoaspartate + Succinate | cytosol | 1.4.3.16 | HFBJIN_04425 or HFBJIN_04430 | -

Genes: HFBJIN_02880, HFBJIN_05665, HFBJIN_04425, HFBJIN_04430, HFBJIN_04420